# Peptidoglycan biosynthesis - Burkholderia mallei 2000031063
KEGG pathway bmai00550
Organism: Burkholderia mallei 2000031063 (Prokaryotes > Bacteria > Betaproteobacteria > Burkholderia)
The steps and any description are KEGG's general ones. This genome's genes are matched to them by orthology.
Class: Metabolism > Glycan biosynthesis and metabolism

[Reactions]
* UDP-N-acetyl-alpha-D-glucosamine => UDP-N-acetyl-3-(1-carboxyvinyl)-D-glucosamine. Phosphoenolpyruvate + UDP-N-acetyl-alpha-D-glucosamine <=> UDP-N-acetyl-3-(1-carboxyvinyl)-D-glucosamine + Orthophosphate (R00660, EC 2.5.1.7). Catalysed by UDP-N-acetylglucosamine 1-carboxyvinyltransferase: DM57_10830, DM57_1464.
* UDP-N-acetyl-3-(1-carboxyvinyl)-D-glucosamine => UDP-N-acetylmuramate. UDP-N-acetylmuramate + NAD+ <=> UDP-N-acetyl-3-(1-carboxyvinyl)-D-glucosamine + NADH + H+ (R03191, EC 1.3.1.98). Catalysed by UDP-N-acetylmuramate dehydrogenase: DM57_2399.
* UDP-N-acetylmuramate => UDP-N-acetylmuramoyl-L-alanine. ATP + UDP-N-acetylmuramate + L-Alanine <=> ADP + Orthophosphate + UDP-N-acetylmuramoyl-L-alanine (R03193, EC 6.3.2.8). Catalysed by UDP-N-acetylmuramate--alanine ligase: murC (DM57_1320).
* UDP-N-acetylmuramoyl-L-alanine => UDP-N-acetylmuramoyl-L-alanyl-D-glutamate. ATP + UDP-N-acetylmuramoyl-L-alanine + D-Glutamate <=> ADP + Orthophosphate + UDP-N-acetylmuramoyl-L-alanyl-D-glutamate (R02783, EC 6.3.2.9). Catalysed by UDP-N-acetylmuramoylalanine--D-glutamate ligase: DM57_1323.
* UDP-N-acetylmuramoyl-L-alanyl-gamma-D-glutamyl-L-lysine + D-Alanyl-D-alanine => UDPMurNAc(oyl-L-Ala-D-gamma-Glu-L-Lys-D-Ala-D-Ala). ATP + UDP-N-acetylmuramoyl-L-alanyl-gamma-D-glutamyl-L-lysine + D-Alanyl-D-alanine <=> ADP + Orthophosphate + UDPMurNAc(oyl-L-Ala-D-gamma-Glu-L-Lys-D-Ala-D-Ala) (R04573, EC 6.3.2.10). Catalysed by UDP-N-acetylmuramoyl-tripeptide--D-alanyl-D-alanine ligase: DM57_1325.
* UDPMurNAc(oyl-L-Ala-D-gamma-Glu-L-Lys-D-Ala-D-Ala) + di-trans,poly-cis-Undecaprenyl phosphate => MurAc(oyl-L-Ala-D-gamma-Glu-L-Lys-D-Ala-D-Ala)-diphospho-undecaprenol. UDPMurNAc(oyl-L-Ala-D-gamma-Glu-L-Lys-D-Ala-D-Ala) + di-trans,poly-cis-Undecaprenyl phosphate <=> UMP + MurAc(oyl-L-Ala-D-gamma-Glu-L-Lys-D-Ala-D-Ala)-diphospho-undecaprenol (R05629, EC 2.7.8.13). Catalysed by phospho-N-acetylmuramoyl-pentapeptide-transferase: DM57_1324.
* MurAc(oyl-L-Ala-D-gamma-Glu-L-Lys-D-Ala-D-Ala)-diphospho-undecaprenol => Undecaprenyl-diphospho-N-acetylmuramoyl-(N-acetylglucosamine)-L-alanyl-gamma-D-glutamyl-L-lysyl-D-alanyl-D-alanine. MurAc(oyl-L-Ala-D-gamma-Glu-L-Lys-D-Ala-D-Ala)-diphospho-undecaprenol + UDP-N-acetyl-alpha-D-glucosamine <=> Undecaprenyl-diphospho-N-acetylmuramoyl-(N-acetylglucosamine)-L-alanyl-gamma-D-glutamyl-L-lysyl-D-alanyl-D-alanine + UDP (R05662, EC 2.4.1.227). Catalysed by UDP-N-acetylglucosamine--N-acetylmuramyl-(pentapeptide) pyrophosphoryl-undecaprenol N-acetylglucosamine transferase: DM57_1321.
* UDP-N-acetylmuramoyl-L-alanyl-D-glutamate => UDP-N-acetylmuramoyl-L-alanyl-gamma-D-glutamyl-meso-2,6-diaminopimelate. ATP + UDP-N-acetylmuramoyl-L-alanyl-D-glutamate + meso-2,6-Diaminoheptanedioate <=> ADP + Orthophosphate + UDP-N-acetylmuramoyl-L-alanyl-gamma-D-glutamyl-meso-2,6-diaminopimelate (R02788, EC 6.3.2.13). Catalysed by UDP-N-acetylmuramoyl-L-alanyl-D-glutamate--2,6-diaminopimelate ligase: DM57_1326.
* UDP-N-acetylmuramoyl-L-alanyl-gamma-D-glutamyl-meso-2,6-diaminopimelate + D-Alanyl-D-alanine => UDP-N-acetylmuramoyl-L-alanyl-D-glutamyl-6-carboxy-L-lysyl-D-alanyl-D-alanine. ATP + UDP-N-acetylmuramoyl-L-alanyl-gamma-D-glutamyl-meso-2,6-diaminopimelate + D-Alanyl-D-alanine <=> ADP + Orthophosphate + UDP-N-acetylmuramoyl-L-alanyl-D-glutamyl-6-carboxy-L-lysyl-D-alanyl-D-alanine (R04617, EC 6.3.2.10). Catalysed by UDP-N-acetylmuramoyl-tripeptide--D-alanyl-D-alanine ligase: DM57_1325.
* UDP-N-acetylmuramoyl-L-alanyl-D-glutamyl-6-carboxy-L-lysyl-D-alanyl-D-alanine + di-trans,poly-cis-Undecaprenyl phosphate => Undecaprenyl-diphospho-N-acetylmuramoyl-L-alanyl-D-glutamyl-meso-2,6-diaminopimeloyl-D-alanyl-D-alanine. UDP-N-acetylmuramoyl-L-alanyl-D-glutamyl-6-carboxy-L-lysyl-D-alanyl-D-alanine + di-trans,poly-cis-Undecaprenyl phosphate <=> UMP + Undecaprenyl-diphospho-N-acetylmuramoyl-L-alanyl-D-glutamyl-meso-2,6-diaminopimeloyl-D-alanyl-D-alanine (R05630, EC 2.7.8.13). Catalysed by phospho-N-acetylmuramoyl-pentapeptide-transferase: DM57_1324.
* Undecaprenyl-diphospho-N-acetylmuramoyl-L-alanyl-D-glutamyl-meso-2,6-diaminopimeloyl-D-alanyl-D-alanine => Undecaprenyl-diphospho-N-acetylmuramoyl-(N-acetylglucosamine)-L-alanyl-D-glutamyl-meso-2,6-diaminopimeloyl-D-alanyl-D-alanine. Undecaprenyl-diphospho-N-acetylmuramoyl-L-alanyl-D-glutamyl-meso-2,6-diaminopimeloyl-D-alanyl-D-alanine + UDP-N-acetyl-alpha-D-glucosamine <=> Undecaprenyl-diphospho-N-acetylmuramoyl-(N-acetylglucosamine)-L-alanyl-D-glutamyl-meso-2,6-diaminopimeloyl-D-alanyl-D-alanine + UDP (R05032, EC 2.4.1.227). Catalysed by UDP-N-acetylglucosamine--N-acetylmuramyl-(pentapeptide) pyrophosphoryl-undecaprenol N-acetylglucosamine transferase: DM57_1321.
* UDP-N-acetyl-3-(1-carboxyvinyl)-D-glucosamine => UDP-N-acetylmuramate. UDP-N-acetylmuramate + NADP+ <=> UDP-N-acetyl-3-(1-carboxyvinyl)-D-glucosamine + NADPH + H+ (R03192, EC 1.3.1.98). Catalysed by UDP-N-acetylmuramate dehydrogenase: DM57_2399.
* D-Alanine <=> D-Alanyl-D-alanine. ATP + 2 D-Alanine <=> ADP + Orthophosphate + D-Alanyl-D-alanine (R01150, EC 6.3.2.4). Catalysed by D-alanine-D-alanine ligase: DM57_1319.
* trans,trans-Farnesyl diphosphate => di-trans,poly-cis-Undecaprenyl diphosphate. trans,trans-Farnesyl diphosphate + 8 Isopentenyl diphosphate <=> di-trans,poly-cis-Undecaprenyl diphosphate + 8 Diphosphate (R06447, EC 2.5.1.31). Catalysed by undecaprenyl diphosphate synthase: DM57_378.
* di-trans,poly-cis-Undecaprenyl diphosphate => di-trans,poly-cis-Undecaprenyl phosphate. di-trans,poly-cis-Undecaprenyl diphosphate + H2O <=> di-trans,poly-cis-Undecaprenyl phosphate + Orthophosphate (R05627, EC 3.6.1.27). Catalysed by undecaprenyl-diphosphatase: DM57_945; undecaprenyl-diphosphatase: DM57_05110.

[Other genes on the map]
* DM57_1263: peptidoglycan transglycosylase [K03814; EC 2.4.99.28]
* DM57_05870: penicillin-binding protein [K05366; EC 2.4.99.28, 3.4.16.4]
* DM57_06855: penicillin-binding protein [K05366; EC 2.4.99.28, 3.4.16.4]
* DM57_1431: penicillin-binding protein [K05366; EC 2.4.99.28, 3.4.16.4]
* DM57_324: penicillin-binding protein [K05366; EC 2.4.99.28, 3.4.16.4]
* DM57_12165: penicillin-binding protein [K05367; EC 2.4.99.28]
* DM57_1322: cell division protein FtsW [K03588; EC 2.4.99.28]
* DM57_2058: ADP-ribosylglycohydrolase [K05837; EC 2.4.99.28]
* DM57_2059: penicillin-binding protein [K05515; EC 3.4.16.4]
* DM57_11290: penicillin-binding protein [K03587; EC 3.4.16.4]
* DM57_11405: cell division protein [K03587; EC 3.4.16.4]
* DM57_1327: cell division protein [K03587; EC 3.4.16.4]
* DM57_11295: peptidase M15 [K07258; EC 3.4.16.4]
* DM57_2075: cytochrome C550 [K07258; EC 3.4.16.4]
* DM57_2332: D-alanyl-D-alanine carboxypeptidase [K07259; EC 3.4.16.4, 3.4.21.-]
